One subsystem of AGORA2 Streptococcus intermedius F0395, a genome-scale metabolic model of Streptococcus intermedius F0395, version 2.01: 19 reactions.

1. Chorismate pyruvate lyase, EC 4.1.3.40
   chorismate → 4-hydroxybenzoate + Pyruvate  (cytosol)

2. Hydroxybenzoate octaprenyltransferase, EC 2.5.1.39
   4-hydroxybenzoate + all-trans-Octaprenyl diphosphate → 3-Octaprenyl-4-hydroxybenzoate + Diphosphate  (cytosol)

3. Octaprenyl-hydroxybenzoate decarboxylase, EC 4.1.1.-
   3-Octaprenyl-4-hydroxybenzoate + proton → 2-Octaprenylphenol + Carbon dioxide  (cytosol)

4. 2-Octaprenylphenol hydroxylase (anaerobic)
   2-Octaprenylphenol + 2 ATP + 3 Water + Nicotinamide adenine dinucleotide → 2-Octaprenyl-6-hydroxyphenol + 2 ADP + 3 proton + Nicotinamide adenine dinucleotide - reduced + 2 hydrogenphosphate  (cytosol)

5. 2-octaprenyl-6-hydroxyphenol methylase, EC 2.1.1.222, 2.1.1.64
   2-Octaprenyl-6-hydroxyphenol + S-Adenosyl-L-methionine → 2-Octaprenyl-6-methoxyphenol + S-Adenosyl-L-homocysteine + proton  (cytosol)

6. 2-octaprenyl-6-methoxyphenol hydroxylase (anaerobic), EC 1.14.13.-
   2-Octaprenyl-6-methoxyphenol + 2 ATP + 3 Water + Nicotinamide adenine dinucleotide → 2-Octaprenyl-6-methoxy-1,4-benzoquinol + 2 ADP + 3 proton + Nicotinamide adenine dinucleotide - reduced + 2 hydrogenphosphate  (cytosol)

7. 2-Octaprenyl-6-methoxy-benzoquinol methylase, EC 2.1.1.201
   2-Octaprenyl-6-methoxy-1,4-benzoquinol + S-Adenosyl-L-methionine → 2-Octaprenyl-3-methyl-6-methoxy- 1,4-benzoquinol + S-Adenosyl-L-homocysteine + proton  (cytosol)

8. 2-Octaprenyl-3-methyl-6-methoxy-1,4-benzoquinol hydroxylase (anaerobic), EC 1.14.13.-
   2-Octaprenyl-3-methyl-6-methoxy- 1,4-benzoquinol + 2 ATP + 3 Water + Nicotinamide adenine dinucleotide → 2-Octaprenyl-3-methyl-5-hydroxy-6-methoxy-1,4-benzoquinol + 2 ADP + 3 proton + Nicotinamide adenine dinucleotide - reduced + 2 hydrogenphosphate  (cytosol)

9. 3-Dimethylubiquinonol 3-methyltransferase, EC 2.1.1.64
   2-Octaprenyl-3-methyl-5-hydroxy-6-methoxy-1,4-benzoquinol + S-Adenosyl-L-methionine → S-Adenosyl-L-homocysteine + proton + Ubiquinol-8  (cytosol)

10. S-adenosylmethione:2-demthylmenaquinone methyltransferase (menaquinone 7), reversed, EC 2.1.1.163
   S-Adenosyl-L-homocysteine + proton + Menaquinone 7 → 2-Demethylmenaquinone 7 + S-Adenosyl-L-methionine  (cytosol)

11. 1,4-dihydroxy-2-naphthoate polyprenyltransferase, EC 2.5.1.74
   2-Demethylmenaquinone 7 + Carbon dioxide + Nicotinamide adenine dinucleotide - reduced + Diphosphate → 1,4-Dihydroxy-2-naphthoate + all-trans-Heptaprenyl diphosphate + Nicotinamide adenine dinucleotide  (cytosol)

12. 1,4-dihydroxy-2-naphthoate octaprenyltransferase
   1,4-Dihydroxy-2-naphthoate + all-trans-Octaprenyl diphosphate → 2-Demethylmenaquinone 8 + Carbon dioxide + proton + Diphosphate  (cytosol)

13. S-adenosylmethione:2-demthylmenaquinone methyltransferase (menaquinone 8)
   2-Demethylmenaquinone 8 + S-Adenosyl-L-methionine → S-Adenosyl-L-homocysteine + proton + Menaquinone 8  (cytosol)

14. 1,4-dihydroxy-2-naphthoate octaprenyltransferase, EC 2.5.1.74
   1,4-Dihydroxy-2-naphthoate + proton + all-trans-Octaprenyl diphosphate → 2-Demethylmenaquinol 8 + Carbon dioxide + Diphosphate  (cytosol)

15. 2 succinyl 6 hydroxy 2 4 cyclohexadiene 1 carboxylate synthase, EC 4.2.99.20, 2.2.1.9
   2-Oxoglutarate + proton + Isochorismate ⇌ 2-Succinyl-6-hydroxy-2,4-cyclohexadiene-1-carboxylate + Carbon dioxide + Pyruvate  (cytosol)

16. O-succinylbenzoate-CoA synthase, EC 4.2.1.-
   2-Succinyl-6-hydroxy-2,4-cyclohexadiene-1-carboxylate → Water + o-Succinylbenzoate  (cytosol)

17. o-succinylbenzoate-CoA ligase, EC 6.2.1.26
   ATP + Coenzyme A + o-Succinylbenzoate → AMP + Diphosphate + O-Succinylbenzoyl-CoA  (cytosol)

18. naphthoate synthase, EC 4.1.3.36
   O-Succinylbenzoyl-CoA → Coenzyme A + 1,4-Dihydroxy-2-naphthoate  (cytosol)

19. Isochorismate Synthase
   chorismate → Isochorismate  (cytosol)

Subsystem: Ubiquinone and other terpenoid-quinone biosynthesis